A KEGG organism pathway
Organism: Streptococcus ilei I-P16 (Prokaryotes > Bacteria > Bacilli > Streptococcus)
Derived from the reference map by orthology, which does not show that the pathway is active here.

Reaction sequence 1:
(1) Pyruvate => (S)-2-Acetolactate. (S)-2-Acetolactate + CO2 <=> 2 Pyruvate (R00226, EC 2.2.1.6). Catalysed by acetolactate synthase I/II/III large subunit: N597_01020; acetolactate synthase I/III small subunit: N597_01025.
(2) (S)-2-Acetolactate <=> 3-Hydroxy-3-methyl-2-oxobutanoic acid (R05071, EC 1.1.1.86). Catalysed by ketol-acid reductoisomerase: N597_01030.
(3) 3-Hydroxy-3-methyl-2-oxobutanoic acid => (R)-2,3-Dihydroxy-3-methylbutanoate. (R)-2,3-Dihydroxy-3-methylbutanoate + NADP+ <=> 3-Hydroxy-3-methyl-2-oxobutanoic acid + NADPH + H+ (R04440, EC 1.1.1.86). Catalysed by ketol-acid reductoisomerase: N597_01030.
Alternative to steps 2-3: (S)-2-Acetolactate => (R)-2,3-Dihydroxy-3-methylbutanoate. (R)-2,3-Dihydroxy-3-methylbutanoate + NADP+ <=> (S)-2-Acetolactate + NADPH + H+ (R04439, EC 1.1.1.86). Catalysed by ketol-acid reductoisomerase: N597_01030.
(4) (R)-2,3-Dihydroxy-3-methylbutanoate => 3-Methyl-2-oxobutanoic acid. (R)-2,3-Dihydroxy-3-methylbutanoate <=> 3-Methyl-2-oxobutanoic acid + H2O (R04441, EC 4.2.1.9). Catalysed by dihydroxy-acid dehydratase: N597_09675.
(5) 3-Methyl-2-oxobutanoic acid <=> L-Valine. L-Valine + 2-Oxoglutarate <=> 3-Methyl-2-oxobutanoic acid + L-Glutamate (R01214, EC 2.6.1.42). Catalysed by branched-chain amino acid aminotransferase: N597_03900.
(6) New starting compound: 2-Oxobutanoate => (S)-2-Aceto-2-hydroxybutanoate. Pyruvate + 2-Oxobutanoate <=> (S)-2-Aceto-2-hydroxybutanoate + CO2 (R08648, EC 2.2.1.6). Catalysed by acetolactate synthase I/II/III large subunit: N597_01020; acetolactate synthase I/III small subunit: N597_01025.
(7) (S)-2-Aceto-2-hydroxybutanoate <=> (R)-3-Hydroxy-3-methyl-2-oxopentanoate (R05069, EC 1.1.1.86). Catalysed by ketol-acid reductoisomerase: N597_01030.
(8) (R)-3-Hydroxy-3-methyl-2-oxopentanoate => (R)-2,3-Dihydroxy-3-methylpentanoate. (R)-2,3-Dihydroxy-3-methylpentanoate + NADP+ <=> (R)-3-Hydroxy-3-methyl-2-oxopentanoate + NADPH + H+ (R05068, EC 1.1.1.86). Catalysed by ketol-acid reductoisomerase: N597_01030.
(9) (R)-2,3-Dihydroxy-3-methylpentanoate => (S)-3-Methyl-2-oxopentanoic acid. (R)-2,3-Dihydroxy-3-methylpentanoate <=> (S)-3-Methyl-2-oxopentanoic acid + H2O (R05070, EC 4.2.1.9). Catalysed by dihydroxy-acid dehydratase: N597_09675.
(10) (S)-3-Methyl-2-oxopentanoic acid <=> L-Isoleucine. L-Isoleucine + 2-Oxoglutarate <=> (S)-3-Methyl-2-oxopentanoic acid + L-Glutamate (R02199, EC 2.6.1.42). Catalysed by branched-chain amino acid aminotransferase: N597_03900.

Reaction sequence 2 (genes listed for only part of it):
(1) L-Aspartate => 4-Phospho-L-aspartate. ATP + L-Aspartate <=> ADP + 4-Phospho-L-aspartate (R00480, EC 2.7.2.4). Catalysed by aspartate kinase: N597_01265.
(2) 4-Phospho-L-aspartate => L-Aspartate 4-semialdehyde. L-Aspartate 4-semialdehyde + Orthophosphate + NADP+ <=> 4-Phospho-L-aspartate + NADPH + H+ (R02291, EC 1.2.1.11). Catalysed by aspartate-semialdehyde dehydrogenase: N597_04060.
(3) L-Aspartate 4-semialdehyde => L-Homoserine. L-Homoserine + NAD+ <=> L-Aspartate 4-semialdehyde + NADH + H+ (R01773, EC 1.1.1.3). Catalysed by homoserine dehydrogenase: N597_05690. Alternatively: L-Homoserine + NADP+ <=> L-Aspartate 4-semialdehyde + NADPH + H+ (R01775, EC 1.1.1.3). Catalysed by homoserine dehydrogenase: N597_05690.
(4) L-Homoserine => O-Succinyl-L-homoserine. Succinyl-CoA + L-Homoserine <=> CoA + O-Succinyl-L-homoserine (R01777, EC 2.3.1.46). Catalysed by homoserine O-succinyltransferase/O-acetyltransferase: N597_03405.
(5) O-Succinyl-L-homoserine => L-Cystathionine. O-Succinyl-L-homoserine + L-Cysteine <=> L-Cystathionine + Succinate (R03260, EC 2.5.1.48). Catalysed by cystathionine gamma-synthase: N597_06670.
(6) From the product of step 3: L-Homoserine => O-Phospho-L-homoserine. ATP + L-Homoserine <=> ADP + O-Phospho-L-homoserine (R01771, EC 2.7.1.39). Catalysed by homoserine kinase: N597_05685.
(7) O-Phospho-L-homoserine => L-Cystathionine. Reaction R13363. No gene is listed for this step.
(8) L-Cystathionine => L-Homocysteine. L-Cystathionine + H2O <=> L-Homocysteine + Ammonia + Pyruvate (R01286, EC 4.4.1.13). Catalysed by cysteine-S-conjugate beta-lyase: N597_06665.
(9) L-Homocysteine => L-Methionine. 5-Methyltetrahydropteroyltri-L-glutamate + L-Homocysteine <=> Tetrahydropteroyltri-L-glutamate + L-Methionine (R04405, EC 2.1.1.14). Catalysed by 5-methyltetrahydropteroyltriglutamate--homocysteine methyltransferase: N597_07430.

Reaction sequence 3:
(1) Chorismate => Anthranilate. Chorismate + Ammonia <=> Anthranilate + Pyruvate + H2O (R00985, EC 4.1.3.27). Catalysed by anthranilate synthase component I: N597_05835; anthranilate synthase component II: N597_05830. Alternatively: Chorismate + L-Glutamine <=> Anthranilate + Pyruvate + L-Glutamate (R00986, EC 4.1.3.27). Catalysed by anthranilate synthase component I: N597_05835; anthranilate synthase component II: N597_05830.
(2) Anthranilate => N-(5-Phospho-D-ribosyl)anthranilate. N-(5-Phospho-D-ribosyl)anthranilate + Diphosphate <=> Anthranilate + 5-Phospho-alpha-D-ribose 1-diphosphate (R01073, EC 2.4.2.18). Catalysed by anthranilate phosphoribosyltransferase: N597_05825.
(3) N-(5-Phospho-D-ribosyl)anthranilate <=> 1-(2-Carboxyphenylamino)-1-deoxy-D-ribulose 5-phosphate (R03509, EC 5.3.1.24). Catalysed by phosphoribosylanthranilate isomerase: N597_05815.
(4) 1-(2-Carboxyphenylamino)-1-deoxy-D-ribulose 5-phosphate => Indoleglycerol phosphate. 1-(2-Carboxyphenylamino)-1-deoxy-D-ribulose 5-phosphate <=> Indoleglycerol phosphate + CO2 + H2O (R03508, EC 4.1.1.48). Catalysed by indole-3-glycerol phosphate synthase: N597_05820.
(5) Indoleglycerol phosphate => L-Tryptophan. L-Serine + Indoleglycerol phosphate <=> L-Tryptophan + D-Glyceraldehyde 3-phosphate + H2O (R02722, EC 4.2.1.20). Catalysed by tryptophan synthase alpha chain: N597_05805; tryptophan synthase beta chain: N597_01925, N597_05810.

Reaction sequence 4:
(1) Glycerone phosphate <=> D-Glyceraldehyde 3-phosphate. D-Glyceraldehyde 3-phosphate <=> Glycerone phosphate (R01015, EC 5.3.1.1). Catalysed by triosephosphate isomerase (TIM): N597_06120.
(2) D-Glyceraldehyde 3-phosphate <=> 3-Phospho-D-glyceroyl phosphate. D-Glyceraldehyde 3-phosphate + Orthophosphate + NAD+ <=> 3-Phospho-D-glyceroyl phosphate + NADH + H+ (R01061, EC 1.2.1.12). Catalysed by glyceraldehyde 3-phosphate dehydrogenase (phosphorylating): N597_08090.
(3) 3-Phospho-D-glyceroyl phosphate <=> 3-Phospho-D-glycerate. ATP + 3-Phospho-D-glycerate <=> ADP + 3-Phospho-D-glyceroyl phosphate (R01512, EC 2.7.2.3). Catalysed by phosphoglycerate kinase: N597_08080.
(4) 3-Phospho-D-glycerate <=> 2-Phospho-D-glycerate. 2-Phospho-D-glycerate <=> 3-Phospho-D-glycerate (R01518, EC 5.4.2.11). Catalysed by 2,3-bisphosphoglycerate-dependent phosphoglycerate mutase: N597_02125.
(5) 2-Phospho-D-glycerate <=> Phosphoenolpyruvate. 2-Phospho-D-glycerate <=> Phosphoenolpyruvate + H2O (R00658, EC 4.2.1.11). Catalysed by enolase 1/2/3: N597_06005.
(6) Phosphoenolpyruvate => Pyruvate. ATP + Pyruvate <=> ADP + Phosphoenolpyruvate (R00200, EC 2.7.1.40). Catalysed by pyruvate kinase: N597_03005.

Reaction sequence 5:
(1) L-Glutamate => L-Glutamyl 5-phosphate. ATP + L-Glutamate <=> ADP + L-Glutamyl 5-phosphate (R00239, EC 2.7.2.11). Catalysed by glutamate 5-kinase: N597_03535.
(2) L-Glutamyl 5-phosphate => L-Glutamate 5-semialdehyde. L-Glutamate 5-semialdehyde + Orthophosphate + NADP+ <=> L-Glutamyl 5-phosphate + NADPH + H+ (R03313, EC 1.2.1.41). Catalysed by glutamate-5-semialdehyde dehydrogenase: N597_03540.
(3) L-Glutamate 5-semialdehyde => (S)-1-Pyrroline-5-carboxylate. L-Glutamate 5-semialdehyde <=> (S)-1-Pyrroline-5-carboxylate + H2O (R03314). Non-enzymatic.
(4) (S)-1-Pyrroline-5-carboxylate => L-Proline. L-Proline + NADP+ <=> (S)-1-Pyrroline-5-carboxylate + NADPH + H+ (R01251, EC 1.5.1.2). Catalysed by pyrroline-5-carboxylate reductase: N597_03545.

Reaction sequence 6:
(1) L-Serine => O-Acetyl-L-serine. L-Serine + Acetyl-CoA <=> O-Acetyl-L-serine + CoA (R00586, EC 2.3.1.30). Catalysed by serine O-acetyltransferase: N597_07750.
(2) O-Acetyl-L-serine + Hydrogen sulfide => L-Cysteine. O-Acetyl-L-serine + Hydrogen sulfide <=> L-Cysteine + Acetate (R00897, EC 2.5.1.47). Catalysed by cysteine synthase: N597_01660.

Reaction sequence 7 (genes listed for only part of it):
(1) L-Aspartate => 4-Phospho-L-aspartate. Reaction R00480 (N597_01265), as in step 1 of reaction sequence 2.
(2) 4-Phospho-L-aspartate => L-Aspartate 4-semialdehyde. Reaction R02291 (N597_04060), as in step 2 of reaction sequence 2.
(3) L-Aspartate 4-semialdehyde => (2S,4S)-4-Hydroxy-2,3,4,5-tetrahydrodipicolinate. L-Aspartate 4-semialdehyde + Pyruvate <=> (2S,4S)-4-Hydroxy-2,3,4,5-tetrahydrodipicolinate + H2O (R10147, EC 4.3.3.7). Catalysed by 4-hydroxy-tetrahydrodipicolinate synthase: N597_04065.
(4) (2S,4S)-4-Hydroxy-2,3,4,5-tetrahydrodipicolinate => 2,3,4,5-Tetrahydrodipicolinate. 2,3,4,5-Tetrahydrodipicolinate + NAD+ + H2O <=> (2S,4S)-4-Hydroxy-2,3,4,5-tetrahydrodipicolinate + NADH + H+ (R04198, EC 1.17.1.8). Catalysed by 4-hydroxy-tetrahydrodipicolinate reductase: N597_04540. Alternatively: 2,3,4,5-Tetrahydrodipicolinate + NADP+ + H2O <=> (2S,4S)-4-Hydroxy-2,3,4,5-tetrahydrodipicolinate + NADPH + H+ (R04199, EC 1.17.1.8). Catalysed by 4-hydroxy-tetrahydrodipicolinate reductase: N597_04540.
(5) 2,3,4,5-Tetrahydrodipicolinate => N-Acetyl-L-2-amino-6-oxopimelate. Reaction R04364. No gene is listed for this step.
(6) N-Acetyl-L-2-amino-6-oxopimelate => N6-Acetyl-LL-2,6-diaminoheptanedioate. N6-Acetyl-LL-2,6-diaminoheptanedioate + 2-Oxoglutarate <=> N-Acetyl-L-2-amino-6-oxopimelate + L-Glutamate (R04467, EC 2.6.1.-). Catalysed by aminotransferase: N597_09370.
(7) N6-Acetyl-LL-2,6-diaminoheptanedioate => LL-2,6-Diaminoheptanedioate. N6-Acetyl-LL-2,6-diaminoheptanedioate + H2O <=> Acetate + LL-2,6-Diaminoheptanedioate (R02733, EC 3.5.1.47). Catalysed by N-acetyldiaminopimelate deacetylase: N597_08395.
(8) LL-2,6-Diaminoheptanedioate => meso-2,6-Diaminoheptanedioate. Reaction R02735. No gene is listed for this step.
(9) meso-2,6-Diaminoheptanedioate => L-Lysine. meso-2,6-Diaminoheptanedioate <=> L-Lysine + CO2 (R00451, EC 4.1.1.20). Catalysed by diaminopimelate decarboxylase: N597_06855.

Reaction sequence 8 (genes listed for only part of it):
(1) L-Aspartate => 4-Phospho-L-aspartate. Reaction R00480 (N597_01265), as in step 1 of reaction sequence 2.
(2) 4-Phospho-L-aspartate => L-Aspartate 4-semialdehyde. Reaction R02291 (N597_04060), as in step 2 of reaction sequence 2.
(3) L-Aspartate 4-semialdehyde => (2S,4S)-4-Hydroxy-2,3,4,5-tetrahydrodipicolinate. Reaction R10147 (N597_04065), as in step 3 of reaction sequence 7.
(4) (2S,4S)-4-Hydroxy-2,3,4,5-tetrahydrodipicolinate => 2,3,4,5-Tetrahydrodipicolinate. Reaction R04198 (N597_04540), as in step 4 of reaction sequence 7. Alternatively: Reaction R04199 (N597_04540), as in step 4 of reaction sequence 7.
(5) 2,3,4,5-Tetrahydrodipicolinate => N-Succinyl-2-L-amino-6-oxoheptanedioate. Succinyl-CoA + 2,3,4,5-Tetrahydrodipicolinate + H2O <=> CoA + N-Succinyl-2-L-amino-6-oxoheptanedioate (R04365, EC 2.3.1.117). Catalysed by 2,3,4,5-tetrahydropyridine-2,6-dicarboxylate N-succinyltransferase: N597_08400.
(6) N-Succinyl-2-L-amino-6-oxoheptanedioate => N-Succinyl-LL-2,6-diaminoheptanedioate. Reaction R04475. No gene is listed for this step.
(7) N-Succinyl-LL-2,6-diaminoheptanedioate => LL-2,6-Diaminoheptanedioate. N-Succinyl-LL-2,6-diaminoheptanedioate + H2O <=> Succinate + LL-2,6-Diaminoheptanedioate (R02734, EC 3.5.1.18). Catalysed by succinyl-diaminopimelate desuccinylase: N597_07100.
(8) LL-2,6-Diaminoheptanedioate => meso-2,6-Diaminoheptanedioate. Reaction R02735. No gene is listed for this step.
(9) meso-2,6-Diaminoheptanedioate => L-Lysine. Reaction R00451 (N597_06855), as in step 9 of reaction sequence 7.

Reaction sequence 9 (genes listed for only part of it):
(1) Phosphoenolpyruvate + D-Erythrose 4-phosphate => 2-Dehydro-3-deoxy-D-arabino-heptonate 7-phosphate. Phosphoenolpyruvate + D-Erythrose 4-phosphate + H2O <=> 2-Dehydro-3-deoxy-D-arabino-heptonate 7-phosphate + Orthophosphate (R01826, EC 2.5.1.54). Catalysed by 3-deoxy-7-phosphoheptulonate synthase: N597_07245.
(2) 2-Dehydro-3-deoxy-D-arabino-heptonate 7-phosphate => 3-Dehydroquinate. 2-Dehydro-3-deoxy-D-arabino-heptonate 7-phosphate <=> 3-Dehydroquinate + Orthophosphate (R03083, EC 4.2.3.4). Catalysed by 3-dehydroquinate synthase: N597_05350.
(3) 3-Dehydroquinate => 3-Dehydroshikimate. 3-Dehydroquinate <=> 3-Dehydroshikimate + H2O (R03084, EC 4.2.1.10). Catalysed by 3-dehydroquinate dehydratase I: aroD (N597_05360).
(4) 3-Dehydroshikimate => Shikimate. Reaction R02413. No gene is listed for this step.
(5) Shikimate => Shikimate 3-phosphate. ATP + Shikimate <=> ADP + Shikimate 3-phosphate (R02412, EC 2.7.1.71). Catalysed by shikimate kinase: N597_05325.
(6) Shikimate 3-phosphate => 5-O-(1-Carboxyvinyl)-3-phosphoshikimate. Phosphoenolpyruvate + Shikimate 3-phosphate <=> Orthophosphate + 5-O-(1-Carboxyvinyl)-3-phosphoshikimate (R03460, EC 2.5.1.19). Catalysed by 3-phosphoshikimate 1-carboxyvinyltransferase: N597_05330.
(7) 5-O-(1-Carboxyvinyl)-3-phosphoshikimate => Chorismate. 5-O-(1-Carboxyvinyl)-3-phosphoshikimate <=> Chorismate + Orthophosphate (R01714, EC 4.2.3.5). Catalysed by chorismate synthase: N597_05345.

Reaction sequence 10 (genes listed for only part of it):
(1) D-Fructose 6-phosphate + D-Glyceraldehyde 3-phosphate <=> D-Erythrose 4-phosphate + D-Xylulose 5-phosphate. Reaction R01067. No gene is listed for this step.
(2) D-Erythrose 4-phosphate + D-Fructose 6-phosphate <=> Sedoheptulose 7-phosphate + D-Glyceraldehyde 3-phosphate. Sedoheptulose 7-phosphate + D-Glyceraldehyde 3-phosphate <=> D-Erythrose 4-phosphate + D-Fructose 6-phosphate (R08575, EC 2.2.1.2). Catalysed by transaldolase: N597_00625.
(3) Sedoheptulose 7-phosphate + D-Glyceraldehyde 3-phosphate <=> D-Ribose 5-phosphate + D-Xylulose 5-phosphate. Reaction R01641. No gene is listed for this step.
(4) D-Xylulose 5-phosphate <=> D-Ribulose 5-phosphate. D-Ribulose 5-phosphate <=> D-Xylulose 5-phosphate (R01529, EC 5.1.3.1). Catalysed by ribulose-phosphate 3-epimerase: N597_08135.
(5) D-Ribulose 5-phosphate <=> D-Ribose 5-phosphate. D-Ribose 5-phosphate <=> D-Ribulose 5-phosphate (R01056, EC 5.3.1.6). Catalysed by ribose 5-phosphate isomerase A: N597_03700.

Reaction sequence 11 (genes listed for only part of it):
(1) Pyruvate => (R)-2-Methylmalate. Reaction R07399. No gene is listed for this step.
(2) (R)-2-Methylmalate => 2-Methylmaleate. (R)-2-Methylmalate <=> 2-Methylmaleate + H2O (R03896, EC 4.2.1.35). Catalysed by 3-isopropylmalate/(R)-2-methylmalate dehydratase large subunit: N597_03820; 3-isopropylmalate/(R)-2-methylmalate dehydratase small subunit: N597_03825.
(3) 2-Methylmaleate => D-erythro-3-Methylmalate. 2-Methylmaleate + H2O <=> D-erythro-3-Methylmalate (R03898, EC 4.2.1.35). Catalysed by 3-isopropylmalate/(R)-2-methylmalate dehydratase large subunit: N597_03820; 3-isopropylmalate/(R)-2-methylmalate dehydratase small subunit: N597_03825.
(4) D-erythro-3-Methylmalate => 2-Oxobutanoate. 2-Oxobutanoate + CO2 + NADH + H+ <=> D-erythro-3-Methylmalate + NAD+ (R00994, EC 1.1.1.85). Catalysed by 3-isopropylmalate dehydrogenase: N597_03810.

Reaction sequence 12 (genes listed for only part of it):
(1) L-Methionine => S-Adenosyl-L-methionine. Orthophosphate + Diphosphate + S-Adenosyl-L-methionine <=> ATP + L-Methionine + H2O (R00177, EC 2.5.1.6). Catalysed by S-adenosylmethionine synthetase: N597_05450.
(2) S-Adenosyl-L-methionine => S-Adenosyl-L-homocysteine. Reaction R10404. No gene is listed for this step.
(3) S-Adenosyl-L-homocysteine => S-Ribosyl-L-homocysteine. S-Adenosyl-L-homocysteine + H2O <=> S-Ribosyl-L-homocysteine + Adenine (R00194, EC 3.2.2.9). Catalysed by adenosylhomocysteine nucleosidase: N597_02390.
(4) S-Ribosyl-L-homocysteine => L-Homocysteine. S-Ribosyl-L-homocysteine <=> (S)-4,5-Dihydroxypentane-2,3-dione + L-Homocysteine (R01291, EC 4.4.1.21). Catalysed by S-ribosylhomocysteine lyase: N597_01590.
(5) L-Homocysteine => L-Cystathionine. Reaction R10305. No gene is listed for this step.
(6) L-Cystathionine => L-Cysteine. Reaction R01001. No gene is listed for this step.

Reaction sequence 13 (genes listed for only part of it):
(1) Chorismate <=> Prephenate (R01715, EC 5.4.99.5). Catalysed by chorismate mutase: N597_03660.
(2) Prephenate => Phenylpyruvate. Prephenate <=> Phenylpyruvate + H2O + CO2 (R01373, EC 4.2.1.51). Catalysed by prephenate dehydratase: N597_05320.
(3) Phenylpyruvate => L-Phenylalanine. Reaction R00694. No gene is listed for this step.

Reaction sequence 14 (genes listed for only part of it):
(1) D-Ribulose 5-phosphate + Formaldehyde <=> D-arabino-Hex-3-ulose 6-phosphate. Reaction R05338. No gene is listed for this step.
(2) D-arabino-Hex-3-ulose 6-phosphate <=> D-Fructose 6-phosphate. Reaction R05339. No gene is listed for this step.
(3) D-Fructose 6-phosphate <=> D-Fructose 1,6-bisphosphate. ATP + D-Fructose 6-phosphate <=> ADP + D-Fructose 1,6-bisphosphate (R00756, EC 2.7.1.11). Catalysed by 6-phosphofructokinase 1: N597_03000.
(4) D-Fructose 1,6-bisphosphate <=> D-Glyceraldehyde 3-phosphate. D-Fructose 1,6-bisphosphate <=> Glycerone phosphate + D-Glyceraldehyde 3-phosphate (R01068, EC 4.1.2.13). Catalysed by fructose-bisphosphate aldolase, class II: N597_00875.

Further reactions:
L-Threonine => 2-Oxobutanoate. L-Threonine <=> 2-Oxobutanoate + Ammonia (R00996, EC 4.3.1.19). Catalysed by threonine dehydratase: N597_01035.
Carbamoyl phosphate + L-Ornithine => L-Citrulline. Carbamoyl phosphate + L-Ornithine <=> Orthophosphate + L-Citrulline (R01398, EC 2.1.3.3). Catalysed by ornithine carbamoyltransferase: N597_02610.
O-Phospho-L-homoserine => L-Threonine. O-Phospho-L-homoserine + H2O <=> L-Threonine + Orthophosphate (R01466, EC 4.2.3.1). Catalysed by threonine synthase: N597_09765.
Prephenate => 3-(4-Hydroxyphenyl)pyruvate. Prephenate + NAD+ <=> 3-(4-Hydroxyphenyl)pyruvate + CO2 + NADH + H+ (R01728, EC 1.3.1.12). Catalysed by prephenate dehydrogenase: N597_05340.
L-Arogenate => L-Phenylalanine. L-Arogenate <=> L-Phenylalanine + H2O + CO2 (R00691, EC 4.2.1.51). Catalysed by prephenate dehydratase: N597_05320.
D-Ribose 5-phosphate => 5-Phospho-alpha-D-ribose 1-diphosphate. ATP + D-Ribose 5-phosphate <=> AMP + 5-Phospho-alpha-D-ribose 1-diphosphate (R01049, EC 2.7.6.1). Catalysed by ribose-phosphate pyrophosphokinase: N597_03975, N597_09350.
3-Methyl-2-oxobutanoic acid => alpha-Isopropylmalate. alpha-Isopropylmalate + CoA <=> Acetyl-CoA + 3-Methyl-2-oxobutanoic acid + H2O (R01213, EC 2.3.3.13). Catalysed by 2-isopropylmalate synthase: N597_03805.
alpha-Isopropylmalate => (2R,3S)-3-Isopropylmalate. (2R,3S)-3-Isopropylmalate <=> alpha-Isopropylmalate (R10170, EC 4.2.1.33). Catalysed by 3-isopropylmalate/(R)-2-methylmalate dehydratase large subunit: N597_03820; 3-isopropylmalate/(R)-2-methylmalate dehydratase small subunit: N597_03825.
(2R,3S)-3-Isopropylmalate => 4-Methyl-2-oxopentanoate. (2R,3S)-3-Isopropylmalate + NAD+ <=> 4-Methyl-2-oxopentanoate + CO2 + NADH + H+ (R10052, EC 1.1.1.85). Catalysed by 3-isopropylmalate dehydrogenase: N597_03810.
L-Aspartate => L-Asparagine. ATP + L-Aspartate + Ammonia <=> AMP + Diphosphate + L-Asparagine (R00483, EC 6.3.1.1). Catalysed by aspartate--ammonia ligase: N597_09730.
L-Glutamate => L-Glutamine. ATP + L-Glutamate + Ammonia <=> ADP + Orthophosphate + L-Glutamine (R00253, EC 6.3.1.2). Catalysed by glutamine synthetase: N597_08065.
Glycine <=> L-Serine. 5,10-Methylenetetrahydrofolate + Glycine + H2O <=> Tetrahydrofolate + L-Serine (R00945, EC 2.1.2.1). Catalysed by glycine hydroxymethyltransferase: N597_04305.
L-Serine => Pyruvate. L-Serine <=> Pyruvate + Ammonia (R00220, EC 4.3.1.17, 4.3.1.19). Catalysed by L-serine dehydratase: N597_09015, N597_09020; threonine dehydratase: N597_01035.
2-Oxoglutarate <=> L-Glutamate. L-Alanine + 2-Oxoglutarate <=> Pyruvate + L-Glutamate (R00258, EC 2.6.1.2). Catalysed by alanine-synthesizing transaminase: N597_07210.
(S)-1-Pyrroline-5-carboxylate => L-Proline. L-Proline + NAD+ <=> (S)-1-Pyrroline-5-carboxylate + NADH + H+ (R01248, EC 1.5.1.2). Catalysed by pyrroline-5-carboxylate reductase: N597_03545.
O-Phospho-L-serine => L-Cysteine. O-Phospho-L-serine + Hydrogen sulfide <=> L-Cysteine + Orthophosphate (R07274, EC 2.5.1.47). Catalysed by cysteine synthase: N597_01660.
L-Leucine <=> 4-Methyl-2-oxopentanoate. L-Leucine + 2-Oxoglutarate <=> 4-Methyl-2-oxopentanoate + L-Glutamate (R01090, EC 2.6.1.42). Catalysed by branched-chain amino acid aminotransferase: N597_03900.

Name of this pathway: Biosynthesis of amino acids - Streptococcus ilei I-P16
KEGG pathway sip01230
Class: Pathway map

Modules complete in this genome:
Valine/isoleucine biosynthesis, pyruvate => valine / 2-oxobutanoate => isoleucine (M00019)
Cysteine biosynthesis, serine => cysteine (M00021)
Tryptophan biosynthesis, chorismate => tryptophan (M00023)
Glycolysis, core module involving three-carbon compounds (M00002)
PRPP biosynthesis, ribose-5P => PRPP (M00005)
Proline biosynthesis, glutamate => proline (M00015)
Methionine biosynthesis, aspartate => homoserine => methionine (M00017)
Threonine biosynthesis, aspartate => homoserine => threonine (M00018)
Isoleucine biosynthesis, threonine => 2-oxobutanoate => isoleucine (M00570)
Leucine biosynthesis, 2-oxoisovalerate => 2-oxoisocaproate (M00432)
